Novobiocin biosynthesis in Paenibacillus sp. (strain JDR-2)
Subsystem of Path2Models BMID000000142012, a genome-scale metabolic model of Paenibacillus sp. (strain JDR-2). It holds 2 reactions and 4 genes.
The model assigns no subsystems; reactions are grouped by the KEGG pathway of their KEGG reaction, so a group may be only a fragment of its pathway. Arrows are two-way because the pipeline did not curate directions.

1. L-tyrosine:2-oxoglutarate aminotransferase (MNXR32524_i), EC 2.6.1.1, 2.6.1.5, 2.6.1.57, 2.6.1.9
   2-oxoglutarate + L-tyrosine zwitterion ⇌ 3-(4-hydroxyphenyl)pyruvate + L-glutamate  (intracellular)
   Genes: Pjdr2_2423 or Pjdr2_5865

2. Prephenate:NAD+ oxidoreductase(decarboxylating) (MNXR4402_i), EC 1.3.1.12, 1.3.1.43, 1.3.1.52
   prephenate + NAD(+) ⇌ NADH(2-) + CO(2) + 3-(4-hydroxyphenyl)pyruvate  (intracellular)
   Genes: Pjdr2_2424 or MetaCyc_GH5H_2510_MONOMER

Genes: Pjdr2_2423, Pjdr2_5865, Pjdr2_2424, MetaCyc_GH5H_2510_MONOMER